One subsystem of AGORA2 Clostridium hathewayi WAL 18680, a genome-scale metabolic model of Clostridium hathewayi WAL 18680, version 2.01: 5 reactions and 4 genes.

1. Chloramphenicol Microbiota nitroreduction
   Chloramphenicol + H+ + NADPH <-> H2O + NADP+ + Nitrosochloramphenicol  (cytosol)
   Genes: 742737.3.2222.peg

2. Clonazepam Microbiota nitroreduction
   Clonazepam + 3 H+ + 3 NADPH <-> 7-Aminoclonazepam + 2 H2O + 3 NADP+  (cytosol)
   Genes: 742737.3.2222.peg

3. Cytidine Deaminase (Gemcitabine)
   Gemcitabine + H2O + H+ -> 2,2-Difluorodeoxyuridine + Ammonium  (cytosol)
   Genes: 742737.3.2444.peg or 742737.3.2845.peg

4. B-Galactosidase (Lactulose), Extracellular
   H2O + Lactulose -> D-Fructose + D-Galactose  (extracellular space)
   Genes: 742737.3.569_8.peg

5. Nitrazepam Microbiota nitroreduction
   3 H+ + 3 NADPH + Nitrazepam, Benzalin, Neozepam <-> 7-Amino Nitrozepam + 2 H2O + 3 NADP+  (cytosol)
   Genes: 742737.3.2222.peg

Subsystem: Drug metabolism